SRR9275086.asm1 (Gibbons-Lab/2021_microbiome_course_data): genome-scale metabolic model of an organism or community that the file does not name
File SRR9275086.asm1.xml.gz in the GitHub repository Gibbons-Lab/2021_microbiome_course_data.
Description: This model was built with CarveMe version 1.5.1

The model has 2093 reactions, 1346 metabolites and 523 genes. Metabolites by compartment: cytosol 867, extracellular space 244, periplasm 235.
The model file names no subsystems; reactions are grouped by the subsystem or pathway that their identifiers have in BiGG, VMH, KEGG or MetaCyc, so a group may be only a fragment of its pathway.

Subsystems (reactions, genes):
- Exchange and demand reactions: 244, 0
- Transport, Inner Membrane: 200, 94
- Transport: 170, 112
- Alternate Carbon Metabolism: 96, 64
- Nucleotide Salvage Pathway: 93, 41
- Cofactor and Prosthetic Group Biosynthesis: 91, 67
- Glycerophospholipid metabolism: 87, 8
- Transport, Outer Membrane Porin: 78, 2
- PHAs Metabolism: 68, 2
- Cell Envelope Biosynthesis: 46, 23
- Inorganic Ion Transport and Metabolism: 46, 42
- Transport, extracellular: 44, 27
- Amino Acid Metabolism: 41, 24
- Reactions with no subsystem: 39, 25
- Arginine and proline metabolism: 30, 19
- Purine and Pyrimidine Biosynthesis: 28, 31
- Methionine Metabolism: 27, 16
- Murein Recycling: 26, 10
- Glycolysis / Gluconeogenesis: 25, 26
- Fatty Acid Metabolism: 21, 9
- Tyrosine, Tryptophan, and Phenylalanine Metabolism: 20, 22
- Transport, Outer Membrane: 18, 0
- Valine, leucine, and isoleucine metabolism: 18, 17
- Cofactor and Prosthetic Group Metabolism: 17, 14
- Threonine and Lysine Metabolism: 16, 19
- Citric Acid Cycle: 14, 14
- Histidine metabolism: 14, 11
- Pentose phosphate pathway: 14, 13
- Cysteine Metabolism: 13, 12
- Amino acids and related molecules: 13, 9
- Nucleotide Metabolism: 13, 11
- Oxidative Phosphorylation: 13, 15
- Starch and sucrose metabolism: 13, 13
- Folate Metabolism: 13, 11
- ATP-driven transport: 12, 18
- Pyruvate metabolism: 11, 13
- Murein Biosynthesis: 11, 5
- Glycine and Serine Metabolism: 11, 15
- Butanoate metabolism: 10, 7
- Purine metabolism: 10, 7
- Alternate Carbon and Nitrogen source, Amines and Polyamines Metabolism: 10, 1
- Xenobiotic tolerance: 10, 1
- Membrane Lipid Metabolism: 8, 3
- Lipid Metabolism: 8, 4
- Polyprenyl Metabolism: 8, 3
- Glutamate metabolism: 8, 15
- Metabolite Repair: 8, 2
- Alanine and Aspartate Metabolism: 7, 11
- Fatty acid activation: 7, 5
- Transport, ABC system: 6, 11
- Carbohydrates and related molecules: 6, 4
- Nitrogen metabolism: 6, 5
- Glycine, serine and threonine metabolism: 6, 6
- Secondary transporters: 6, 4
- Iron uptake and metabolism: 6, 3
- Fructose and mannose metabolism: 5, 3
- Pentose and glucuronate interconversions: 5, 3
- Pyrimidine metabolism: 5, 4
- Folate biosynthesis: 5, 3
- Valine, leucine and isoleucine degradation: 5, 3
- Thiamine metabolism: 5, 3
- Aromatic Compounds Degradation, B Ketoadipate pathway: 4, 1
- Lysine metabolism: 4, 3
- Transport of unknown mechanism: 4, 1
- Sulfur metabolism: 4, 0
- Methylglyoxal Metabolism: 4, 6
- Aromatic Compound degradation: 4, 2
- Redox Metabolism: 4, 2
- Glyoxylate and dicarboxylate metabolism: 4, 3
- Glyoxylate Metabolism: 4, 2
- Sterol Biosynthesis: 4, 1
- Fatty acid synthesis: 4, 1
- Mannan Metabolism: 4, 1
- Xylan Metabolism: 4, 2
- Vitamins and Cofactor Biosynthesis: 4, 2
- Anaplerotic Reactions: 4, 4
- Central Metabolism: 3, 4
- Amino acid metabolism: Valine, Leucine and Isoleucine biosynthesis: 3, 3
- Purine metabolism (De novo): 3, 4
- Cell Envelope Biosynthesis, Cellulose Metabolism: 3, 1
- PEP-dependent transporter: 3, 2
- Galactose metabolism: 3, 2
- Inositol phosphate metabolism: 3, 2
- Nucleotides and nucleic acids: 3, 2
- Cell Wall/Membrane/Envelope Metabolism: 3, 2
- Ubiquinone and other terpenoid-quinone biosynthesis: 2, 0
- Benzoate degradation: 2, 1
- Riboflavin metabolism: 2, 3
- Selenoamino acid metabolism: 2, 2
- Lysine biosynthesis: 2, 2
- Nucleotides: 2, 2
- Stickland Reaction: 2, 3
- Glycerolipid metabolism: 2, 6
- Other Amino Acid Metabolism: 2, 3
- One carbon pool by folate: 2, 2
- Alternate Carbon, Ascorbate and Aldarate Metabolism: 2, 1
- NAD Metabolism: 2, 2
- Fatty Acid Degradation: 2, 5
- Energy Production and Conversion: 2, 1
- Lysine degradation: 2, 0
- Glucan Metabolism: 2, 2
- Terpenoid backbone biosynthesis: 2, 1
- Mannitol Metabolism: 2, 1
- Nicotinate and nicotinamide metabolism: 2, 1
- Channel-type facilitator: 2, 1
- Biomass and maintenance functions: 2, 1
- TCA cycle: 2, 2
- Inorganic polyphosphates metabolism: 2, 1
- Aminosugar metabolism: 2, 2
- Pantothenate and CoA biosynthesis: 1, 0
- Aminosugars metabolism: 1, 1
- Amino acid metabolism: Cysteine and Methionine metabolism: 1, 2
- IMP Biosynthesis: 1, 2
- Phenylalanine, tyrosine and tryptophan biosynthesis: 1, 2
- Cofactor and Prosthetic Group Biosynthesis, Pantothenate and CoA Biosynthesis: 1, 1
- Alanine, aspartate and glutamate metabolism: 1, 1
- Cellulose Metabolism: 1, 1
- Carbon metabolism: 1, 0
- Heavy Metal Tolerance: 1, 1
- Pyrimidine catabolism: 1, 2
- Methionine Salvage: 1, 0
- Transport, solvent extrusion: 1, 1
- Methane metabolism: 1, 1
- Cholesterol metabolism: 1, 2
- Putative Transporters: 1, 1
- Sulfite metabolism: 1, 0
- Citrate cycle (TCA cycle): 1, 1
- Lipids: 1, 1
- Fatty acid elongation: 1, 1
- L-alpha-aminoadipic acid (L-AAA) biosynthesis: 1, 0
- Laminarine Metabolism: 1, 2
- Cysteine and methionine metabolism: 1, 0
- Cofactor biosynthesis: Folate biosynthesis: 1, 1
- beta-Alanine metabolism: 1, 1
- Other: 1, 0
- ORN transport: 1, 1
- Vitamin B6 metabolism: 1, 0
- Aromatic Acid Breakdown: 1, 0
- Phenylalanine metabolism: 1, 0
- Pyruvate metabolism/TCA Reactions: 1, 1
- Calvin cycle/Pentose phosphate pathway: 1, 1
- Propanoate metabolism: 1, 2
- CoA Biosynthesis: 1, 1
- Translation: 1, 2
- Raffinose Metabolism: 1, 1
- Alternate Carbon source: 1, 1
- Oxidoreduction of electron transfer metabolites: 1, 1
- MAL transport: 1, 0
- Phosphate and sulfur: 1, 0
- Thiamin Biosynthesis: 1, 1
- Tryptophan metabolism: 1, 4
- Peptidoglycan Metabolism: 1, 1
- Coenzymes and prosthetic groups: 1, 0

Biomass reaction Biomass reaction: 0.000223 10-Formyltetrahydrofolate + 0.513689 L-Alanine + 0.000223 S-Adenosyl-L-methionine + 0.295792 L-Arginine + 0.241055 L-Asparagine + 0.241055 L-Aspartate + 54.1248 ATP + 0.005205 Calcium + 0.005205 Chloride + 0.000576 Coenzyme A + 0.0001 Co2+ + 0.133508 CTP + 0.000709 Copper + 0.09158 L-Cysteine + 0.026166 DATP + 0.027017 DCTP + 0.027017 DGTP + 0.026166 DTTP + 0.000223 Flavin adenine dinucleotide oxidized + 0.006715 Fe2+ + 0.007808 Iron (Fe3+) + 0.26316 L-Glutamine + 0.26316 L-Glutamate + 0.612638 Glycine + 0.215096 GTP + 48.6015 H2O + 0.094738 L-Histidine + 0.290529 L-Isoleucine + 0.195193 Potassium + 0.450531 L-Leucine + 0.343161 L-Lysine + 0.153686 L-Methionine + 0.008675 Magnesium + 0.000223 5,10-Methylenetetrahydrofolate + 0.000691 Manganese + 0.0001 Menaquinol 8 + 0.001831 Nicotinamide adenine dinucleotide + 0.000447 Nicotinamide adenine dinucleotide phosphate + 0.185265 L-Phenylalanine + 0.221055 L-Proline + 0.000223 Pyridoxal 5'-phosphate + 0.000223 Riboflavin C17H20N4O6 + 0.215792 L-Serine + 0.004338 Sulfate + 0.000223 5,6,7,8-Tetrahydrofolate + 0.000223 Thiamine diphosphate + 0.253687 L-Threonine + 0.056843 L-Tryptophan + 0.137896 L-Tyrosine + 0.1 Undecaprenyl-diphospho-N-acetylmuramoyl-(N-acetylglucosamine)-L-ala-D-glu-meso-2,6-diaminopimeloyl-D-ala-D-ala + 0.144104 UTP + 0.423162 L-Valine + 0.000341 Zinc => 53.95 ADP + 53.95 H+ + 53.9457 Phosphate + 0.773903 Diphosphate